Biosynthesis of nucleotide sugars - Bacteroides cellulosilyticus
KEGG pathway bcel01250
Organism: Bacteroides cellulosilyticus (Prokaryotes > Bacteria > Bacteroidota > Bacteroides)
Genes are placed on KEGG's reference pathway by orthology. The organism may not use every step.
Class: Pathway map

[CMP-KDO biosynthesis, ribulose-5P => CMP-KDO (module M00063, complete in this genome)]
1) D-Ribulose 5-phosphate => D-Arabinose 5-phosphate. D-Arabinose 5-phosphate <=> D-Ribulose 5-phosphate (R01530, EC 5.3.1.13). Catalysed by arabinose-5-phosphate isomerase: kdsD (BcellWH2_02586).
2) D-Arabinose 5-phosphate => 3-Deoxy-D-manno-octulosonate 8-phosphate. 3-Deoxy-D-manno-octulosonate 8-phosphate + Orthophosphate <=> Phosphoenolpyruvate + D-Arabinose 5-phosphate + H2O (R03254, EC 2.5.1.55). Catalysed by 2-dehydro-3-deoxyphosphooctonate aldolase (KDO 8-P synthase): kdsA (BcellWH2_04289).
3) 3-Deoxy-D-manno-octulosonate 8-phosphate => 3-Deoxy-D-manno-octulosonate. 3-Deoxy-D-manno-octulosonate 8-phosphate + H2O <=> 3-Deoxy-D-manno-octulosonate + Orthophosphate (R03350, EC 3.1.3.45). Catalysed by 3-deoxy-D-manno-octulosonate 8-phosphate phosphatase (KDO 8-P phosphatase): kdsC (BcellWH2_01281).
4) 3-Deoxy-D-manno-octulosonate => CMP-3-deoxy-D-manno-octulosonate. CTP + 3-Deoxy-D-manno-octulosonate <=> Diphosphate + CMP-3-deoxy-D-manno-octulosonate (R03351, EC 2.7.7.38). Catalysed by 3-deoxy-manno-octulosonate cytidylyltransferase (CMP-KDO synthetase): kpsU (BcellWH2_00052).

[dTDP-L-Rha biosynthesis, Glc-1P => dTDP-L-Rha (module M00793, complete in this genome)]
1) D-Glucose 1-phosphate => dTDP-glucose. dTTP + D-Glucose 1-phosphate <=> Diphosphate + dTDP-glucose (R02328, EC 2.7.7.24). Catalysed by glucose-1-phosphate thymidylyltransferase: rmlA2 (BcellWH2_01451).
2) dTDP-glucose => dTDP-4-oxo-6-deoxy-D-glucose. dTDP-glucose <=> dTDP-4-oxo-6-deoxy-D-glucose + H2O (R06513, EC 4.2.1.46). Catalysed by dTDP-glucose 4,6-dehydratase: rffG (BcellWH2_01450).
3) dTDP-4-oxo-6-deoxy-D-glucose <=> dTDP-4-dehydro-beta-L-rhamnose (R06514, EC 5.1.3.13). Catalysed by dTDP-4-dehydrorhamnose 3,5-epimerase: rfbC_1 (BcellWH2_01427), rfbC_2 (BcellWH2_01776), rfbC_3 (BcellWH2_03960), rfbC_4 (BcellWH2_04973), rfbC_5 (BcellWH2_05427).
4) dTDP-4-dehydro-beta-L-rhamnose => dTDP-L-rhamnose. dTDP-L-rhamnose + NADP+ <=> dTDP-4-dehydro-beta-L-rhamnose + NADPH + H+ (R02777, EC 1.1.1.133). Catalysed by dTDP-4-dehydrorhamnose reductase: rmlD_1 (BcellWH2_00077), rmlD_2 (BcellWH2_01311).

[UDP-L-FucNAc biosynthesis, UDP-GlcNAc => UDP-L-FucNAc (module M00923, complete in this genome)]
1) UDP-N-acetyl-alpha-D-glucosamine => UDP-2-acetamido-2,6-dideoxy-beta-L-arabino-hexos-4-ulose. UDP-N-acetyl-alpha-D-glucosamine <=> UDP-2-acetamido-2,6-dideoxy-beta-L-arabino-hexos-4-ulose + H2O (R09697, EC 4.2.1.115). Catalysed by UDP-N-acetylglucosamine 4,6-dehydratase: capD (BcellWH2_04977).
2) UDP-2-acetamido-2,6-dideoxy-beta-L-arabino-hexos-4-ulose <=> UDP-2-acetamido-2,6-dideoxy-beta-L-lyxo-4-hexulose (R12553, EC 1.1.1.367). Catalysed by UDP-2-acetamido-2,6-beta-L-arabino-hexul-4-ose reductase: BcellWH2_04978.
3) UDP-2-acetamido-2,6-dideoxy-beta-L-lyxo-4-hexulose => UDP-2-acetamido-2,6-dideoxy-beta-L-talose. UDP-2-acetamido-2,6-dideoxy-beta-L-lyxo-4-hexulose + NADPH + H+ <=> UDP-2-acetamido-2,6-dideoxy-beta-L-talose + NADP+ (R12552, EC 1.1.1.367). Catalysed by UDP-2-acetamido-2,6-beta-L-arabino-hexul-4-ose reductase: BcellWH2_04978.
4) UDP-2-acetamido-2,6-dideoxy-beta-L-talose <=> UDP-N-acetyl-beta-L-fucosamine (R10676, EC 5.1.3.28). Catalysed by UDP-N-acetyl-L-fucosamine synthase: wbpI_2 (BcellWH2_04979).

[UDP-GalNAcA biosynthesis, UDP-GlcNAc => UDP-GalNAcA (module M01036, complete in this genome)]
1) UDP-N-acetyl-alpha-D-glucosamine => UDP-N-acetyl-2-amino-2-deoxy-D-glucuronate. UDP-N-acetyl-alpha-D-glucosamine + 2 NAD+ + H2O <=> UDP-N-acetyl-2-amino-2-deoxy-D-glucuronate + 2 NADH + 2 H+ (R00421, EC 1.1.1.136). Catalysed by UDP-N-acetyl-D-glucosamine/UDP-N-acetyl-D-galactosamine dehydrogenase: wbpA_1 (BcellWH2_00199), wbpA_2 (BcellWH2_00489), wbpA_4 (BcellWH2_00978).
2) UDP-N-acetyl-2-amino-2-deoxy-D-glucuronate <=> UDP-N-acetyl-D-galactosaminuronic acid (R08706, EC 5.1.3.45). Catalysed by UDP-N-acetylglucosamine/UDP-N-acetyl-alpha-D-glucosaminouronate 4-epimerase: BcellWH2_00200.
3) From the substrate of step 1: UDP-N-acetyl-alpha-D-glucosamine <=> UDP-N-acetyl-D-galactosamine (R00418, EC 5.1.3.7). Catalysed by UDP-N-acetylglucosamine/UDP-N-acetyl-alpha-D-glucosaminouronate 4-epimerase: BcellWH2_00200.
4) UDP-N-acetyl-D-galactosamine => UDP-N-acetyl-D-galactosaminuronic acid. UDP-N-acetyl-D-galactosamine + 2 NAD+ + H2O <=> UDP-N-acetyl-D-galactosaminuronic acid + 2 NADH + 2 H+ (R06894, EC 1.1.1.-). Catalysed by UDP-N-acetyl-D-glucosamine/UDP-N-acetyl-D-galactosamine dehydrogenase: wbpA_1, wbpA_2, wbpA_4.

[CMP-KDN biosynthesis, Man-6P => CMP-KDN (module M00954, complete in this genome)]
1) D-Mannose 6-phosphate => 3-Deoxy-D-glycero-D-galacto-non-2-ulopyranosonate 9-phosphate. Phosphoenolpyruvate + D-Mannose 6-phosphate + H2O <=> 3-Deoxy-D-glycero-D-galacto-non-2-ulopyranosonate 9-phosphate + Orthophosphate (R11439, EC 2.5.1.132). Catalysed by 3-deoxy-D-glycero-D-galacto-nononate 9-phosphate synthase: neuB (BcellWH2_03092).
2) 3-Deoxy-D-glycero-D-galacto-non-2-ulopyranosonate 9-phosphate => 3-Deoxy-D-glycero-D-galacto-non-2-ulopyranosonate. 3-Deoxy-D-glycero-D-galacto-non-2-ulopyranosonate 9-phosphate + H2O <=> 3-Deoxy-D-glycero-D-galacto-non-2-ulopyranosonate + Orthophosphate (R11440, EC 3.1.3.103). Catalysed by 3-deoxy-D-glycero-D-galacto-nononate 9-phosphatase: BcellWH2_03094.
3) 3-Deoxy-D-glycero-D-galacto-non-2-ulopyranosonate => CMP-3-deoxy-D-glycero-D-galacto-non-2-ulopyranosonate. CTP + 3-Deoxy-D-glycero-D-galacto-non-2-ulopyranosonate <=> Diphosphate + CMP-3-deoxy-D-glycero-D-galacto-non-2-ulopyranosonate (R11441, EC 2.7.7.92). Catalysed by 3-deoxy-D-glycero-D-galacto-nononate cytidylyltransferase: BcellWH2_03091.

[GDP-Man biosynthesis, Fru-6P => GDP-Man (module M01000, complete in this genome)]
1) D-Fructose 6-phosphate <=> D-Mannose 6-phosphate. D-Mannose 6-phosphate <=> D-Fructose 6-phosphate (R00772, EC 5.3.1.8). Catalysed by mannose-6-phosphate isomerase: gmuF (BcellWH2_00916).
2) D-Mannose 6-phosphate <=> D-Mannose 1-phosphate (R01818, EC 5.4.2.8). Catalysed by phosphomannomutase: algC (BcellWH2_01693).
3) D-Mannose 1-phosphate => GDP-mannose. GTP + D-Mannose 1-phosphate <=> Diphosphate + GDP-mannose (R00885, EC 2.7.7.13). Catalysed by mannose-1-phosphate guanylyltransferase: rfbM_1 (BcellWH2_00185), rfbM_2 (BcellWH2_03304).

[GDP-L-Fuc biosynthesis, GDP-Man => GDP-L-Fuc (module M01016, complete in this genome)]
1) GDP-mannose => GDP-4-dehydro-6-deoxy-D-mannose. GDP-mannose <=> GDP-4-dehydro-6-deoxy-D-mannose + H2O (R00888, EC 4.2.1.47). Catalysed by GDPmannose 4,6-dehydratase: gmd_1 (BcellWH2_00675), gmd_2 (BcellWH2_00974).
2) GDP-4-dehydro-6-deoxy-D-mannose => GDP-L-fucose. GDP-L-fucose + NADP+ <=> GDP-4-dehydro-6-deoxy-D-mannose + NADPH + H+ (R05692, EC 1.1.1.271). Catalysed by GDP-L-fucose synthase: fcl (BcellWH2_00676).

[UDP-ManNAcA biosynthesis, UDP-GlcNAc => UDP-ManNAcA (module M01014, complete in this genome)]
1) UDP-N-acetyl-alpha-D-glucosamine <=> UDP-N-acetyl-D-mannosamine (R00420, EC 5.1.3.14). Catalysed by UDP-N-acetylglucosamine 2-epimerase (non-hydrolysing): wecB_1 (BcellWH2_00389), wbpI_1 (BcellWH2_00628), wecB_2 (BcellWH2_00699).
2) UDP-N-acetyl-D-mannosamine => UDP-N-acetyl-D-mannosaminouronate. UDP-N-acetyl-D-mannosamine + 2 NAD+ + H2O <=> UDP-N-acetyl-D-mannosaminouronate + 2 NADH + 2 H+ (R03317, EC 1.1.1.336). Catalysed by UDP-N-acetyl-D-mannosaminuronic acid dehydrogenase: wbpA_3 (BcellWH2_00700).

[UDP-Galf biosynthesis, UDP-Glc => UDP-Galf (module M01004, complete in this genome)]
1) UDP-glucose <=> UDP-alpha-D-galactose (R00291, EC 5.1.3.2). Catalysed by UDP-glucose 4-epimerase: lnpD (BcellWH2_00556).
2) UDP-alpha-D-galactose <=> UDP-alpha-D-galactofuranose (R00505, EC 5.4.99.9). Catalysed by UDP-galactopyranose mutase: glf_1 (BcellWH2_00493), glf_2 (BcellWH2_03834).

[GDP-L-Fuc biosynthesis, L-Fuc => GDP-L-Fuc (module M01001, complete in this genome)]
1) L-Fucose => L-Fucose 1-phosphate. ATP + L-Fucose <=> ADP + L-Fucose 1-phosphate (R03161, EC 2.7.1.52). Catalysed by fucokinase / fucose-1-phosphate guanylyltransferase: hddA (BcellWH2_05118).
2) L-Fucose 1-phosphate => GDP-L-fucose. GTP + L-Fucose 1-phosphate <=> Diphosphate + GDP-L-fucose (R01951, EC 2.7.7.30). Catalysed by fucokinase / fucose-1-phosphate guanylyltransferase: hddA.

[UDP-MurNAc biosynthesis, Fru-6P => UDP-MurNAc (module M00995, partly present)]
1) D-Fructose 6-phosphate => D-Glucosamine 6-phosphate. L-Glutamine + D-Fructose 6-phosphate <=> L-Glutamate + D-Glucosamine 6-phosphate (R00768, EC 2.6.1.16). Catalysed by glutamine---fructose-6-phosphate transaminase (isomerizing): glmS_1 (BcellWH2_00734), glmS_2 (BcellWH2_05272).
2) D-Glucosamine 6-phosphate => alpha-D-Glucosamine 1-phosphate. Reaction R02060. No gene is listed for this step.
3) alpha-D-Glucosamine 1-phosphate => N-Acetyl-alpha-D-glucosamine 1-phosphate. Reaction R05332. No gene is listed for this step.
4) N-Acetyl-alpha-D-glucosamine 1-phosphate => UDP-N-acetyl-alpha-D-glucosamine. Reaction R00416. No gene is listed for this step.
5) UDP-N-acetyl-alpha-D-glucosamine => UDP-N-acetyl-3-(1-carboxyvinyl)-D-glucosamine. Phosphoenolpyruvate + UDP-N-acetyl-alpha-D-glucosamine <=> UDP-N-acetyl-3-(1-carboxyvinyl)-D-glucosamine + Orthophosphate (R00660, EC 2.5.1.7). Catalysed by UDP-N-acetylglucosamine 1-carboxyvinyltransferase: murA (BcellWH2_01398).
6) UDP-N-acetyl-3-(1-carboxyvinyl)-D-glucosamine => UDP-N-acetylmuramate. UDP-N-acetylmuramate + NAD+ <=> UDP-N-acetyl-3-(1-carboxyvinyl)-D-glucosamine + NADH + H+ (R03191, EC 1.3.1.98). Catalysed by UDP-N-acetylmuramate dehydrogenase: murB (BcellWH2_05062). Alternatively: UDP-N-acetylmuramate + NADP+ <=> UDP-N-acetyl-3-(1-carboxyvinyl)-D-glucosamine + NADPH + H+ (R03192, EC 1.3.1.98). Catalysed by UDP-N-acetylmuramate dehydrogenase: murB.

[UDP-Glc biosynthesis, Glc => UDP-Glc (module M00549, partly present)]
1) alpha-D-Glucose => alpha-D-Glucose 6-phosphate. ATP + alpha-D-Glucose <=> ADP + alpha-D-Glucose 6-phosphate (R01786, EC 2.7.1.2). Catalysed by glucokinase: glkA (BcellWH2_01707), nagK_2 (BcellWH2_01739), glcK_1 (BcellWH2_02054), glcK_2 (BcellWH2_04070).
2) alpha-D-Glucose 6-phosphate => D-Glucose 1-phosphate. D-Glucose 1-phosphate <=> alpha-D-Glucose 6-phosphate (R00959, EC 5.4.2.2). Catalysed by phosphoglucomutase: pgcA (BcellWH2_05137).
3) D-Glucose 1-phosphate => UDP-glucose. Reaction R00289. No gene is listed for this step.

[dTDP-L-olivose biosynthesis (module M00801, partly present)]
1) dTDP-4-oxo-6-deoxy-D-glucose => dTDP-3,4-dioxo-2,6-dideoxy-D-glucose. dTDP-4-oxo-6-deoxy-D-glucose <=> dTDP-3,4-dioxo-2,6-dideoxy-D-glucose + H2O (R05518, EC 4.2.1.159). Catalysed by dTDP-4-dehydro-6-deoxy-alpha-D-glucopyranose 2,3-dehydratase: BcellWH2_00546, BcellWH2_04965.
2) dTDP-3,4-dioxo-2,6-dideoxy-D-glucose => dTDP-4-oxo-2,6-dideoxy-D-glucose. dTDP-3,4-dioxo-2,6-dideoxy-D-glucose + NADPH + H+ <=> dTDP-4-oxo-2,6-dideoxy-D-glucose + NADP+ (R05526, EC 1.1.1.384). Catalysed by dTDP-3,4-didehydro-2,6-dideoxy-alpha-D-glucose 3-reductase: gfo_1 (BcellWH2_00544), gfo_2 (BcellWH2_04966).
3) dTDP-4-oxo-2,6-dideoxy-D-glucose => dTDP-4-oxo-2,6-dideoxy-L-mannose. Reaction R08597. No gene is listed for this step.
4) dTDP-4-oxo-2,6-dideoxy-L-mannose => dTDP-L-olivose. Reaction R06434. No gene is listed for this step.

[UDP-Xyl/L-Ara biosynthesis, UDP-Glc => UDP-Xyl => UDP-L-Ala (module M00997, partly present)]
1) UDP-glucose => UDP-glucuronate. UDP-glucose + H2O + 2 NAD+ <=> UDP-glucuronate + 2 NADH + 2 H+ (R00286, EC 1.1.1.22). Catalysed by UDPglucose 6-dehydrogenase: ugd (BcellWH2_04364), tuaD (BcellWH2_05426).
2) UDP-glucuronate => UDP-D-xylose. UDP-glucuronate <=> UDP-D-xylose + CO2 (R01384, EC 4.1.1.35). Catalysed by UDP-glucuronate decarboxylase: BcellWH2_00431.
3) UDP-D-xylose <=> UDP-L-arabinose. Reaction R01473. No gene is listed for this step.

[Further reactions]
  UDP-2-acetamido-3-amino-2,3-dideoxy-alpha-D-glucuronate => UDP-2,3-diacetamido-2,3-dideoxy-alpha-D-glucuronate. Acetyl-CoA + UDP-2-acetamido-3-amino-2,3-dideoxy-alpha-D-glucuronate <=> CoA + UDP-2,3-diacetamido-2,3-dideoxy-alpha-D-glucuronate (R10100, EC 2.3.1.201). Catalysed by UDP-2-acetamido-3-amino-2,3-dideoxy-glucuronate N-acetyltransferase: fdtC (BcellWH2_04368).
  N-Acetylmuramic acid alpha-1-phosphate => UDP-N-acetylmuramate. N-Acetylmuramic acid alpha-1-phosphate + UTP <=> UDP-N-acetylmuramate + Diphosphate (R11025, EC 2.7.7.99). Catalysed by N-acetyl-alpha-D-muramate 1-phosphate uridylyltransferase: hddC (BcellWH2_00341).
  alpha-D-Galactose => alpha-D-Galactose 1-phosphate. ATP + alpha-D-Galactose <=> ADP + alpha-D-Galactose 1-phosphate (R01092, EC 2.7.1.6). Catalysed by galactokinase: galK (BcellWH2_00919).
  alpha-D-Glucose 6-phosphate <=> D-Fructose 6-phosphate (R13199, EC 5.3.1.9). Catalysed by glucose-6-phosphate isomerase: pgi (BcellWH2_01583).
  UDP-L-arabinose <=> UDP-L-arabinofuranose (R09009, EC 5.4.99.9). Catalysed by UDP-galactopyranose mutase: glf_1, glf_2.
  D-Fructose => D-Fructose 6-phosphate. ATP + D-Fructose <=> ADP + D-Fructose 6-phosphate (R00760, EC 2.7.1.4). Catalysed by fructokinase: ydjH_1 (BcellWH2_01335), ydjH_2 (BcellWH2_02587).

[Modules complete in this genome]
  CMP-KDO biosynthesis, ribulose-5P => CMP-KDO (M00063)
  dTDP-L-Rha biosynthesis, Glc-1P => dTDP-L-Rha (M00793)
  UDP-L-FucNAc biosynthesis, UDP-GlcNAc => UDP-L-FucNAc (M00923)
  CMP-KDN biosynthesis, Man-6P => CMP-KDN (M00954)
  GDP-L-Fuc biosynthesis, GDP-Man => GDP-L-Fuc (M01016)
  UDP-GalNAcA biosynthesis, UDP-GlcNAc => UDP-GalNAcA (M01036)
  UDP-ManNAcA biosynthesis, UDP-GlcNAc => UDP-ManNAcA (M01014)
  UDP-Galf biosynthesis, UDP-Glc => UDP-Galf (M01004)
  GDP-L-Fuc biosynthesis, L-Fuc => GDP-L-Fuc (M01001)
  GDP-Man biosynthesis, Fru-6P => GDP-Man (M01000)
